KBase model GCF_000019665.1: Transport, Inner Membrane
Organism: Methylacidiphilum infernorum V4
13 reactions and 2 genes.
The model file names no subsystems; reactions are grouped by the subsystem or pathway that their identifiers have in BiGG, VMH, KEGG or MetaCyc, so a group may be only a fragment of its pathway.

1. D-glucosamine transport via PEP:Pyr PTS
   Phosphoenolpyruvate [cytosol] + GLUM [extracellular space] <=> Pyruvate [cytosol] + D-Glucosamine phosphate [cytosol]
   Genes: MINF_RS09895

2. D-fructose transport via PEP:Pyr PTS
   Phosphoenolpyruvate [cytosol] + D-Fructose [extracellular space] <=> Pyruvate [cytosol] + D-fructose-1-phosphate [cytosol]
   Genes: MINF_RS09895

3. mannitol transport via PEP:Pyr PTS
   Phosphoenolpyruvate [cytosol] + D-Mannitol [extracellular space] <=> Pyruvate [cytosol] + D-mannitol-1-phosphate [cytosol]
   Genes: MINF_RS09895

4. maltose transport via PEP:Pyr PTS
   Phosphoenolpyruvate [cytosol] + Maltose [extracellular space] <=> Pyruvate [cytosol] + maltose-6-phosphate [cytosol]
   Genes: MINF_RS09895

5. sucrose transport via PEP:Pyr PTS
   Phosphoenolpyruvate [cytosol] + Sucrose [extracellular space] <=> Pyruvate [cytosol] + 6-Phosphosucrose [cytosol]
   Genes: MINF_RS09895

6. Galactitol transport via PEP:Pyr PTS
   Phosphoenolpyruvate [cytosol] + Dulcose [extracellular space] <=> Pyruvate [cytosol] + Galactitol 1-phosphate [cytosol]
   Genes: MINF_RS09895

7. N-Acetyl-D-glucosamine transport via PEP:Pyr PTS
   Phosphoenolpyruvate [cytosol] + N-Acetyl-D-glucosamine [extracellular space] <=> Pyruvate [cytosol] + N-Acetyl-D-glucosamine 6-phosphate [cytosol]
   Genes: MINF_RS09895

8. arbutin transport via PEP:Pyr PTS
   Phosphoenolpyruvate [cytosol] + Ursin [extracellular space] <=> Pyruvate [cytosol] + Arbutin-6P [cytosol]
   Genes: MINF_RS09895

9. D-sorbitol transport via PEP:Pyr PTS
   Phosphoenolpyruvate [cytosol] + Sorbitol [extracellular space] <=> Pyruvate [cytosol] + Sorbitol 6-phosphate [cytosol]
   Genes: MINF_RS09895

10. D-mannose transport via PEP:Pyr PTS
   Phosphoenolpyruvate [cytosol] + D-Mannose [extracellular space] <=> Pyruvate [cytosol] + D-mannose-6-phosphate [cytosol]
   Genes: MINF_RS09895

11. D-glucose transport via PEP:Pyr PTS
   D-Glucose [extracellular space] + Phosphoenolpyruvate [cytosol] <=> Pyruvate [cytosol] + D-glucose-6-phosphate [cytosol]
   Genes: MINF_RS09895

12. trehalose transport via PEP:Pyr PTS
   Phosphoenolpyruvate [cytosol] + TRHL [extracellular space] <=> Pyruvate [cytosol] + Trehalose 6-phosphate [cytosol]
   Genes: MINF_RS09895

13. manganese transport in via proton symport, EC 2.A.55.-.-
   Mn2+ [extracellular space] + H+ [extracellular space] => Mn2+ [cytosol] + H+ [cytosol]
   Genes: MINF_RS04595